Anaerotruncus_sp__G3(2012)_SEED_model (LuisSoares/MMinte): genome-scale metabolic model of Anaerotruncus sp. G3(2012)
File 1235835.3.sbml in the GitHub repository LuisSoares/MMinte.

The model has 1161 reactions, 1353 metabolites and 747 genes. Metabolites by compartment: cytosol_0 1173, extracellular_0 180.
The model file names no subsystems; reactions are grouped by the subsystem or pathway that their identifiers have in BiGG, VMH, KEGG or MetaCyc, so a group may be only a fragment of its pathway.

Subsystems (reactions, genes):
- Reactions with no subsystem: 355, 285
- Transport: 95, 67
- Exchange and demand reactions: 93, 0
- Purine metabolism: 40, 40
- Pyrimidine metabolism: 33, 49
- Fatty acid biosynthesis: 33, 15
- Porphyrin and chlorophyll metabolism: 27, 19
- Arginine and proline metabolism: 19, 23
- Glycine, serine and threonine metabolism: 19, 37
- Glycolysis / Gluconeogenesis: 16, 32
- Pentose and glucuronate interconversions: 16, 23
- Cysteine and methionine metabolism: 15, 23
- Phenylalanine, tyrosine and tryptophan biosynthesis: 15, 15
- Histidine metabolism: 14, 21
- Amino sugar and nucleotide sugar metabolism: 13, 32
- Nicotinate and nicotinamide metabolism: 12, 14
- Glyoxylate and dicarboxylate metabolism: 11, 16
- Terpenoid backbone biosynthesis: 11, 11
- One carbon pool by folate: 11, 10
- Alanine, aspartate and glutamate metabolism: 11, 16
- Ubiquinone and other terpenoid-quinone biosynthesis: 11, 5
- Lysine biosynthesis: 10, 9
- Folate biosynthesis: 9, 6
- Glycerophospholipid metabolism: 9, 11
- Pantothenate and CoA biosynthesis: 9, 15
- Galactose metabolism: 9, 19
- Propanoate metabolism: 7, 16
- Pentose phosphate pathway: 7, 15
- Vitamin B6 metabolism: 7, 7
- Starch and sucrose metabolism: 7, 11
- Naphthalene degradation: 7, 4
- Peptidoglycan biosynthesis: 6, 6
- Fructose and mannose metabolism: 6, 13
- Lysine degradation: 6, 6
- Methane metabolism: 6, 12
- Fatty acid elongation: 6, 1
- Ascorbate and aldarate metabolism: 6, 13
- Anthocyanin biosynthesis: 6, 1
- Pyruvate metabolism: 6, 18
- Benzoate degradation: 5, 6
- Streptomycin biosynthesis: 5, 12
- Nitrogen metabolism: 5, 4
- Phenylalanine metabolism: 5, 6
- Thiamine metabolism: 5, 9
- Primary bile acid biosynthesis: 4, 5
- Atrazine degradation: 4, 3
- Geraniol degradation: 4, 4
- D-Glutamine and D-glutamate metabolism: 4, 7
- Valine, leucine and isoleucine degradation: 4, 3
- Glutathione metabolism: 4, 8
- Limonene and pinene degradation: 3, 3
- beta-Alanine metabolism: 3, 7
- Glycerolipid metabolism: 3, 5
- Cyanoamino acid metabolism: 3, 4
- Carbon fixation in photosynthetic organisms: 3, 7
- Tyrosine metabolism: 3, 4
- superpathway of chorismate metabolism: 3, 2
- Polycyclic aromatic hydrocarbon degradation: 3, 3
- Drug metabolism - cytochrome P450: 3, 2
- Butanoate metabolism: 3, 5
- Tryptophan metabolism: 3, 6
- Sphingolipid metabolism: 2, 2
- D-Arginine and D-ornithine metabolism: 2, 1
- Taurine and hypotaurine metabolism: 2, 5
- Valine, leucine and isoleucine biosynthesis: 2, 5
- Isoquinoline alkaloid biosynthesis: 2, 1
- Fatty Acid Degradation: 2, 3
- Riboflavin metabolism: 2, 1
- Ether lipid metabolism: 2, 2
- Chloroalkane and chloroalkene degradation: 2, 2
- adenosylcobalamin biosynthesis II (aerobic): 2, 1
- D-Alanine metabolism: 2, 2
- Citrate cycle (TCA cycle): 2, 5
- Xylene degradation: 2, 1
- Glycosphingolipid biosynthesis - ganglio series: 2, 3
- long-chain fatty acid activation: 2, 1
- Drug metabolism - other enzymes: 2, 3
- Biosynthesis of siderophore group nonribosomal peptides: 1, 1
- Flavone and flavonol biosynthesis: 1, 1
- S-adenosyl-L-methionine cycle I: 1, 1
- superpathway of purines degradation in plants: 1, 2
- Ethylbenzene degradation: 1, 1
- (aminomethyl)phosphonate degradation: 1, 1
- Phosphonate and phosphinate metabolism: 1, 1
- L-proline biosynthesis IV: 1, 1
- pyruvate fermentation to opines: 1, 1
- L-proline biosynthesis II (from arginine): 1, 2
- L-lysine biosynthesis I: 1, 2
- fructan biosynthesis: 1, 2
- Steroid hormone biosynthesis: 1, 1
- citrate lyase activation: 1, 2
- Clavulanic acid biosynthesis: 1, 4
- acetyl-CoA fermentation to butanoate II: 1, 2
- (S)-reticuline biosynthesis I: 1, 1
- linear furanocoumarin biosynthesis: 1, 1
- Lipoic acid metabolism: 1, 1
- Aminobenzoate degradation: 1, 1
- DDT degradation: 1, 1
- superoxide radicals degradation: 1, 1
- choline-O-sulfate degradation: 1, 1
- rubber biosynthesis: 1, 1
- Biotin metabolism: 1, 1
- sophoraflavanone G biosynthesis: 1, 2
- galactitol degradation: 1, 1
- superpathway of phospholipid biosynthesis II (plants): 1, 2
- Dioxin degradation: 1, 1
- Lipopolysaccharide biosynthesis: 1, 1
- lactose degradation II: 1, 2
- ophiobolin F biosynthesis: 1, 1
- phenylmercury acetate degradation: 1, 1
- Metabolism of xenobiotics by cytochrome P450: 1, 2
- propene degradation: 1, 1
- Retinol metabolism: 1, 2
- L-lysine biosynthesis V: 1, 2
- Sesquiterpenoid and triterpenoid biosynthesis: 1, 2
- Inositol phosphate metabolism: 1, 1
- superpathway of histidine, purine, and pyrimidine biosynthesis: 1, 1
- Penicillin and cephalosporin biosynthesis: 1, 1
- sedoheptulose bisphosphate bypass: 1, 4
- Monoterpenoid biosynthesis: 1, 2
- 2'-deoxymugineic acid phytosiderophore biosynthesis: 1, 1
- L-isoleucine degradation I: 1, 0
- poly(ribitol phosphate) wall teichoic acid biosynthesis I (B. subtilis): 1, 0
- enterobacterial common antigen biosynthesis: 1, 0
- L-leucine degradation I: 1, 0

Biomass reaction GramPositiveBiomass auto biomass: 0.00180606 Stearoyllipoteichoic acid (n=24), linked, N-acetyl-D-glucosamine + RNA transcription + 0.00180606 Isoheptadecanoyllipoteichoic acid (n=24), linked, D-alanine substituted + 0.00793966 Fe2+ + 0.00180606 Bactoprenyl diphosphate + 0.00793966 Mn2+ + 0.00180606 tcam + 0.00793966 FAD + 0.056954 L-Cysteine + 0.00858713 Phosphatidylglycerol dioctadecanoyl + 0.193398 L-Arginine + 0.00180606 Peptidoglycan polymer (n subunits) + 0.00180606 glycerol teichoic acid (n=45), linked, glucose substituted + 0.323695 L-Lysine + 0.0424026 GTP + 0.00858713 Diisoheptadecanoylphosphatidylglycerol + 0.00793966 2-Demethylmenaquinone 8 + Protein biosynthesis + 0.270429 L-Isoleucine + 0.00793966 Pyridoxal phosphate + 0.00793966 K+ + 0.00793966 Heme + 0.00793966 10-Formyltetrahydrofolate + 0.0282247 UTP + 0.148326 L-Asparagine + 0.00793966 Cu2+ + 0.00793966 ACP + 0.00180606 glycerol teichoic acid (n=45), linked, D-ala substituted + 0.00793966 Sulfate + 0.00180606 Stearoyllipoteichoic acid (n=24), linked, D-alanine substituted + 0.00858713 Dianteisoheptadecanoylphosphatidylethanolamine + 0.00858713 phosphatidylethanolamine dioctadecanoyl + 0.11104 L-Tyrosine + 0.00793966 fe3 + 0.00858713 Diisoheptadecanoylphosphatidylethanolamine + 0.014699 dGTP + 0.00180606 Anteisoheptadecanoyllipoteichoic acid (n=24), linked, N-acetyl-D-glucosamine + 0.00793966 GSH + 0.00793966 TPP + 0.00793966 NAD + 0.00180606 Isoheptadecanoyllipoteichoic acid (n=24), linked, glucose substituted + 0.00858713 Isoheptadecanoylcardiolipin (B. subtilis) + 0.216753 L-Serine + 0.00793966 S-Adenosyl-L-methionine + 0.00793966 Riboflavin + 0.186842 L-Threonine + 0.00793966 Calomide + 0.00180606 Anteisoheptadecanoyllipoteichoic acid (n=24), linked, D-alanine substituted + 0.00793966 Ca2+ + 0.00793966 NADP + 0.00180606 Anteisoheptadecanoyllipoteichoic acid (n=24), linked, glucose substituted + 0.267561 L-Alanine + 0.148326 L-Aspartate + 0.00793966 Zn2+ + 0.00793966 Ubiquinone-8 + 0.0261242 CTP + 0.409331 Glycine + 0.261005 L-Glutamine + 0.176189 L-Phenylalanine + 41.257 H+ + 0.261005 L-Glutamate + 0.307716 L-Valine + 0.00180606 Stearoyllipoteichoic acid (n=24), linked, glucose substituted + 0.00858713 Dianteisoheptadecanoylphosphatidylglycerol + 0.00793966 Tetrahydrofolate + 0.00180606 glycerol teichoic acid (n=45), linked, unsubstituted + 0.00793966 Siroheme + 0.00180606 Stearoyllipoteichoic acid (n=24), linked, unsubstituted + DNA replication + 0.00793966 CoA + 0.00180606 Anteisoheptadecanoyllipoteichoic acid (n=24), linked, unsubstituted + 0.00793966 Putrescine + 0.00793966 Cl- + 0.0819482 L-Histidine + 0.00858713 Anteisoheptadecanoylcardiolipin (B. subtilis) + 0.34746 L-Leucine + 0.00793966 Spermidine + 0.0121731 TTP + 0.014699 dCTP + 41.2914 ATP + 0.0121731 dATP + 0.00793966 Co2+ + 0.0544956 L-Tryptophan + 0.00793966 Mg + 0.00180606 Isoheptadecanoyllipoteichoic acid (n=24), linked, N-acetyl-D-glucosamine + 0.161028 L-Proline + 0.00793966 5-Methyltetrahydrofolate + 0.00180606 Isoheptadecanoyllipoteichoic acid (n=24), linked, unsubstituted + 0.113498 L-Methionine + 0.00858713 Stearoylcardiolipin (B. subtilis) + 0.00793966 Menaquinone 8 => 0.00793966 apo-ACP + 45.354 H2O + 0.00793966 Cobinamide + 0.00722423 Peptidoglycan polymer (n-1 subunits) + Biomass + 41.2491 Phosphate + 0.00793966 Dimethylbenzimidazole + 41.257 ADP + 0.18489 PPi